One subsystem of AGORA 1.03 Odoribacter laneus YIT 12061, a genome-scale metabolic model of Odoribacter laneus YIT 12061: 4 reactions and 1 gene.

reaction | equation | compartment | EC | gene rule | PMID
Glycochenodeoxycholate hydrolysis by bile salt hydrolase (EC 3.5.1.24) | glycochenodeoxycholate + H2O → chenodeoxycholate + Glycine + H+ | extracellular space | - | 742817.3.peg.765 | -
Glycocholate hydrolysis by bile salt hydrolase (EC 3.5.1.24) | glycocholate + H2O → Cholate + Glycine + H+ | extracellular space | - | 742817.3.peg.765 | -
Taurochenodeoxycholate hydrolysis by bile salt hydrolase (EC 3.5.1.24, EC 3.5.1.74) | H2O + taurochenodeoxycholate → chenodeoxycholate + H+ + Taurine | extracellular space | - | 742817.3.peg.765 | -
Taurocholate hydrolysis by bile salt hydrolase (EC 3.5.1.24) | H2O + taurocholate → Cholate + H+ + Taurine | extracellular space | - | 742817.3.peg.765 | -

Subsystem: Bile acid metabolism